One subsystem of The Consensus Genome-Scale Metabolic Model of Yeast (hongzhonglu/digital_cell_course), a genome-scale metabolic model of Saccharomyces cerevisiae S288C: 9 reactions and 10 genes.

1. 2-dehydropantoate 2-reductase, EC 1.1.1.169
   2-dehydropantoate + H+ + NADPH -> (R)-pantoate + NADP(+)  (cytoplasm)
   Genes: PAN5
   KEGG R02472; MetaNetX MNXR97779

2. pantothenate synthase, EC 6.3.2.1
   (R)-pantoate + ATP + beta-alanine -> (R)-pantothenate + AMP + diphosphate + H+  (cytoplasm)
   Genes: PAN6
   KEGG R02473; MetaNetX MNXR102345

3. pantothenate kinase, EC 2.7.1.33
   (R)-pantothenate + ATP -> (R)-4'-phosphopantothenic acid + ADP + H+  (cytoplasm)
   Genes: CAB1
   KEGG R03018; MetaNetX MNXR103050

4. phosphopantothenate-cysteine ligase, EC 6.3.2.5
   (R)-4'-phosphopantothenic acid + CTP + L-cysteine -> CMP + diphosphate + H+ + N-[(R)-4-phosphonopantothenoyl]-L-cysteine  (cytoplasm)
   Genes: CAB2
   KEGG R04231; MetaNetX MNXR103119

5. phosphopantothenoylcysteine decarboxylase, EC 4.1.1.36
   H+ + N-[(R)-4-phosphonopantothenoyl]-L-cysteine -> CO2 + pantetheine 4'-phosphate  (cytoplasm)
   Genes: CAB3 and SIS2 and VHS3
   KEGG R03269; MetaNetX MNXR103098

6. pantetheine-phosphate adenylyltransferase, EC 2.7.7.3
   ATP + H+ + pantetheine 4'-phosphate -> 3'-dephospho-CoA + diphosphate  (cytoplasm)
   Genes: CAB4
   Evidence: PMID 19266201
   KEGG R03035; MetaNetX MNXR95892

7. dephospho-CoA kinase
   3'-dephospho-CoA + ATP -> ADP + CoA + H+  (cytoplasm)
   Genes: CAB5
   KEGG R00130; MetaNetX MNXR97762

8. 3-methyl-2-oxobutanoate hydroxymethyltransferase, EC 2.1.2.11
   3-methyl-2-oxobutanoate + 5,10-methylenetetrahydrofolate + H2O -> 2-dehydropantoate + THF  (mitochondrion)
   Genes: ECM31
   KEGG R01226; MetaNetX MNXR101702

9. panthetheine-phosphate adenylyltransferase
   ATP + H+ + pantetheine 4'-phosphate -> 3'-dephospho-CoA + diphosphate  (mitochondrion)
   KEGG R03035; MetaNetX MNXR95892

Subsystem: Pantothenate and coa biosynthesis